TRUNC_100 (petemeng/metagenomics-best-practices): L-arginine biosynthesis II (acetyl cycle)
Organism: an organism or community that the file does not name
10 reactions and 11 genes.

- H2O + 2 ATP + L-Glutamine + H2CO3 => 2 H+ + 2 ADP + Phosphate + Carbamoylphosphate + L-Glutamate in the cytosol. hydrogen-carbonate:L-glutamine amido-ligase (ADP-forming, carbamate-phosphorylating) (EC 6.3.5.5), encoded by TRUNC_100__k141_45374_31 and TRUNC_100__k141_45374_32. KEGG R00575; MetaNetX MNXR96485.
- Acetyl-CoA + L-Glutamate => H+ + CoA + N-Acetyl-L-glutamate in the cytosol. Acetyl-CoA:L-glutamate N-acetyltransferase (EC 2.3.1.1), encoded by TRUNC_100__k141_32645_28 or TRUNC_100__k141_42102_15 or TRUNC_100__k141_49171_13. KEGG R00259; MetaNetX MNXR95259.
- ATP + N-Acetyl-L-glutamate <=> ADP + n-acetylglutamyl-phosphate in the cytosol. ATP:N-acetyl-L-glutamate 5-phosphotransferase (EC 2.7.2.8), encoded by TRUNC_100__k141_29181_43. KEGG R02649; MetaNetX MNXR95256.
- Phosphate + NADP + 2-Acetamido-5-oxopentanoate <=> H+ + NADPH + n-acetylglutamyl-phosphate in the cytosol. N-acetyl-L-glutamate-5-semialdehyde:NADP+ 5-oxidoreductase (phosphrylating) (EC 1.2.1.38), encoded by TRUNC_100__k141_50134_40. KEGG R03443; MetaNetX MNXR95530.
- L-Glutamate + N-Acetylornithine => N-Acetyl-L-glutamate + Ornithine in the cytosol. N2-Acetyl-L-ornithine:L-glutamate N-acetyltransferase (EC 2.3.1.35), encoded by TRUNC_100__k141_42102_15. KEGG R02282; MetaNetX MNXR102221.
- Carbamoylphosphate + Ornithine => H+ + Phosphate + Citrulline in the cytosol. Carbamoyl-phosphate:L-ornithine carbamoyltransferase (EC 2.1.3.3), encoded by TRUNC_100__k141_50134_85. KEGG R01398; MetaNetX MNXR102137.
- ATP + L-Aspartate + Citrulline => 2 H+ + AMP + PPi + L-Argininosuccinate in the cytosol. L-Citrulline:L-aspartate ligase (AMP-forming) (EC 6.3.4.5), encoded by TRUNC_100__k141_50134_86. MetaNetX MNXR95949.
- L-Argininosuccinate <=> Fumarate + L-Arginine in the cytosol. 2-(Nomega-L-arginino)succinate arginine-lyase (fumarate-forming) (EC 4.3.2.1), encoded by TRUNC_100__k141_32645_28. MetaNetX MNXR95948.
- 2-Oxoglutarate + N-Acetylornithine <=> L-Glutamate + 2-Acetamido-5-oxopentanoate in the cytosol. N2-Acetyl-L-ornithine:2-oxoglutarate aminotransferase (EC 2.6.1.11), encoded by TRUNC_100__k141_26498_12 or TRUNC_100__k141_50134_84. KEGG R02283; MetaNetX MNXR95388.
- NH3 + 2 ATP + H2CO3 => 2 H+ + 2 ADP + Phosphate + Carbamoylphosphate in the cytosol. rxn07456 (EC 6.3.5.5), encoded by TRUNC_100__k141_45374_31 and TRUNC_100__k141_45374_32. KEGG R07641; MetaNetX MNXR96486.

Genes: TRUNC_100__k141_32645_28, TRUNC_100__k141_42102_15, TRUNC_100__k141_49171_13, TRUNC_100__k141_45374_31, TRUNC_100__k141_45374_32, TRUNC_100__k141_50134_85, TRUNC_100__k141_50134_86, TRUNC_100__k141_26498_12, TRUNC_100__k141_50134_84, TRUNC_100__k141_29181_43, TRUNC_100__k141_50134_40